Biosynthesis of amino acids - Saccharolobus shibatae
KEGG pathway sshi01230
Organism: Saccharolobus shibatae (Prokaryotes > Archaea > Thermoproteota > Saccharolobus)
Genes are placed on KEGG's reference pathway by orthology. The organism may not use every step.
Class: Pathway map

Shikimate pathway, phosphoenolpyruvate + erythrose-4P => chorismate (module M00022, complete in this genome)
Step 1: Phosphoenolpyruvate + D-Erythrose 4-phosphate => 2-Dehydro-3-deoxy-D-arabino-heptonate 7-phosphate. Phosphoenolpyruvate + D-Erythrose 4-phosphate + H2O <=> 2-Dehydro-3-deoxy-D-arabino-heptonate 7-phosphate + Orthophosphate (R01826, EC 2.5.1.54). Catalysed by 3-deoxy-7-phosphoheptulonate synthase: J5U23_03134.
Step 2: 2-Dehydro-3-deoxy-D-arabino-heptonate 7-phosphate => 3-Dehydroquinate. 2-Dehydro-3-deoxy-D-arabino-heptonate 7-phosphate <=> 3-Dehydroquinate + Orthophosphate (R03083, EC 4.2.3.4). Catalysed by 3-dehydroquinate synthase: J5U23_03133.
Step 3: 3-Dehydroquinate => 3-Dehydroshikimate. 3-Dehydroquinate <=> 3-Dehydroshikimate + H2O (R03084, EC 4.2.1.10). Catalysed by 3-dehydroquinate dehydratase I: J5U23_03128.
Step 4: 3-Dehydroshikimate => Shikimate. Shikimate + NADP+ <=> 3-Dehydroshikimate + NADPH + H+ (R02413, EC 1.1.1.25). Catalysed by shikimate dehydrogenase: J5U23_03132.
Step 5: Shikimate => Shikimate 3-phosphate. ATP + Shikimate <=> ADP + Shikimate 3-phosphate (R02412, EC 2.7.1.71). Catalysed by shikimate kinase: J5U23_03130.
Step 6: Shikimate 3-phosphate => 5-O-(1-Carboxyvinyl)-3-phosphoshikimate. Phosphoenolpyruvate + Shikimate 3-phosphate <=> Orthophosphate + 5-O-(1-Carboxyvinyl)-3-phosphoshikimate (R03460, EC 2.5.1.19). Catalysed by 3-phosphoshikimate 1-carboxyvinyltransferase: J5U23_03129.
Step 7: 5-O-(1-Carboxyvinyl)-3-phosphoshikimate => Chorismate. 5-O-(1-Carboxyvinyl)-3-phosphoshikimate <=> Chorismate + Orthophosphate (R01714, EC 4.2.3.5). Catalysed by chorismate synthase: J5U23_03131.

Glycolysis, core module involving three-carbon compounds (module M00002, complete in this genome)
Step 1: Glycerone phosphate <=> D-Glyceraldehyde 3-phosphate. D-Glyceraldehyde 3-phosphate <=> Glycerone phosphate (R01015, EC 5.3.1.1). Catalysed by triosephosphate isomerase (TIM): J5U23_00901.
Step 2: D-Glyceraldehyde 3-phosphate <=> 3-Phospho-D-glyceroyl phosphate. D-Glyceraldehyde 3-phosphate + Orthophosphate + NAD+ <=> 3-Phospho-D-glyceroyl phosphate + NADH + H+ (R01061, EC 1.2.1.59). Catalysed by glyceraldehyde-3-phosphate dehydrogenase (NAD(P)+) (phosphorylating): J5U23_02852. Alternatively: D-Glyceraldehyde 3-phosphate + Orthophosphate + NADP+ <=> 3-Phospho-D-glyceroyl phosphate + NADPH + H+ (R01063, EC 1.2.1.59). Catalysed by glyceraldehyde-3-phosphate dehydrogenase (NAD(P)+) (phosphorylating): J5U23_02852.
Step 3: 3-Phospho-D-glyceroyl phosphate <=> 3-Phospho-D-glycerate. ATP + 3-Phospho-D-glycerate <=> ADP + 3-Phospho-D-glyceroyl phosphate (R01512, EC 2.7.2.3). Catalysed by phosphoglycerate kinase: J5U23_02851.
Step 4: 3-Phospho-D-glycerate <=> 2-Phospho-D-glycerate. 2-Phospho-D-glycerate <=> 3-Phospho-D-glycerate (R01518, EC 5.4.2.11, 5.4.2.12). Catalysed by 2,3-bisphosphoglycerate-dependent phosphoglycerate mutase: J5U23_01046; 2,3-bisphosphoglycerate-independent phosphoglycerate mutase: J5U23_03019.
Step 5: 2-Phospho-D-glycerate <=> Phosphoenolpyruvate. 2-Phospho-D-glycerate <=> Phosphoenolpyruvate + H2O (R00658, EC 4.2.1.11). Catalysed by enolase 1/2/3: J5U23_02562.
Step 6: Phosphoenolpyruvate => Pyruvate. ATP + Pyruvate <=> ADP + Phosphoenolpyruvate (R00200, EC 2.7.1.40). Catalysed by pyruvate kinase: J5U23_02495.

Tryptophan biosynthesis, chorismate => tryptophan (module M00023, complete in this genome)
Step 1: Chorismate => Anthranilate. Chorismate + Ammonia <=> Anthranilate + Pyruvate + H2O (R00985, EC 4.1.3.27). Catalysed by anthranilate synthase component I: J5U23_02582; anthranilate synthase component II: J5U23_02581. Alternatively: Chorismate + L-Glutamine <=> Anthranilate + Pyruvate + L-Glutamate (R00986, EC 4.1.3.27). Catalysed by anthranilate synthase component I: J5U23_02582; anthranilate synthase component II: J5U23_02581.
Step 2: Anthranilate => N-(5-Phospho-D-ribosyl)anthranilate. N-(5-Phospho-D-ribosyl)anthranilate + Diphosphate <=> Anthranilate + 5-Phospho-alpha-D-ribose 1-diphosphate (R01073, EC 2.4.2.18). Catalysed by anthranilate phosphoribosyltransferase: J5U23_02584.
Step 3: N-(5-Phospho-D-ribosyl)anthranilate <=> 1-(2-Carboxyphenylamino)-1-deoxy-D-ribulose 5-phosphate (R03509, EC 5.3.1.24). Catalysed by phosphoribosylanthranilate isomerase: J5U23_02583.
Step 4: 1-(2-Carboxyphenylamino)-1-deoxy-D-ribulose 5-phosphate => Indoleglycerol phosphate. 1-(2-Carboxyphenylamino)-1-deoxy-D-ribulose 5-phosphate <=> Indoleglycerol phosphate + CO2 + H2O (R03508, EC 4.1.1.48). Catalysed by indole-3-glycerol phosphate synthase: J5U23_02580.
Step 5: Indoleglycerol phosphate => L-Tryptophan. L-Serine + Indoleglycerol phosphate <=> L-Tryptophan + D-Glyceraldehyde 3-phosphate + H2O (R02722, EC 4.2.1.20). Catalysed by tryptophan synthase alpha chain: J5U23_02585; tryptophan synthase beta chain: J5U23_02341, J5U23_02586.

Threonine biosynthesis, aspartate => homoserine => threonine (module M00018, complete in this genome)
Step 1: L-Aspartate => 4-Phospho-L-aspartate. ATP + L-Aspartate <=> ADP + 4-Phospho-L-aspartate (R00480, EC 2.7.2.4). Catalysed by aspartate kinase: J5U23_02595.
Step 2: 4-Phospho-L-aspartate => L-Aspartate 4-semialdehyde. L-Aspartate 4-semialdehyde + Orthophosphate + NADP+ <=> 4-Phospho-L-aspartate + NADPH + H+ (R02291, EC 1.2.1.11). Catalysed by aspartate-semialdehyde dehydrogenase: J5U23_02596.
Step 3: L-Aspartate 4-semialdehyde => L-Homoserine. L-Homoserine + NAD+ <=> L-Aspartate 4-semialdehyde + NADH + H+ (R01773, EC 1.1.1.3). Catalysed by homoserine dehydrogenase: J5U23_02751. Alternatively: L-Homoserine + NADP+ <=> L-Aspartate 4-semialdehyde + NADPH + H+ (R01775, EC 1.1.1.3). Catalysed by homoserine dehydrogenase: J5U23_02751.
Step 4: L-Homoserine => O-Phospho-L-homoserine. ATP + L-Homoserine <=> ADP + O-Phospho-L-homoserine (R01771, EC 2.7.1.39). Catalysed by homoserine kinase: J5U23_01227.
Step 5: O-Phospho-L-homoserine => L-Threonine. O-Phospho-L-homoserine + H2O <=> L-Threonine + Orthophosphate (R01466, EC 4.2.3.1). Catalysed by threonine synthase: J5U23_02594, J5U23_02946.

Lysine biosynthesis, mediated by LysW, 2-aminoadipate => lysine (module M00031, complete in this genome)
Step 1: L-2-Aminoadipate => LysW-gamma-L-alpha-aminoadipate. L-2-Aminoadipate + alpha-Aminoadipate carrier protein LysW + ATP <=> LysW-gamma-L-alpha-aminoadipate + ADP + Orthophosphate (R09775, EC 6.3.2.43). Catalysed by [lysine-biosynthesis-protein LysW]---L-2-aminoadipate ligase: J5U23_00105.
Step 2: LysW-gamma-L-alpha-aminoadipate => LysW-gamma-L-alpha-aminoadipyl 6-phosphate. LysW-gamma-L-alpha-aminoadipate + ATP <=> LysW-gamma-L-alpha-aminoadipyl 6-phosphate + ADP (R09776, EC 2.7.2.17). Catalysed by [amino group carrier protein]-L-2-aminoadipate/L-glutamate 6-kinase: J5U23_00108.
Step 3: LysW-gamma-L-alpha-aminoadipyl 6-phosphate => LysW-gamma-L-alpha-aminoadipate 6-semialdehyde. LysW-gamma-L-alpha-aminoadipyl 6-phosphate + NADPH + H+ <=> LysW-gamma-L-alpha-aminoadipate 6-semialdehyde + NADP+ + Orthophosphate (R09777, EC 1.2.1.103). Catalysed by [amino group carrier protein]-6-phospho-L-2-aminoadipate/5-phospho-L-glutamate reductase: J5U23_00109.
Step 4: LysW-gamma-L-alpha-aminoadipate 6-semialdehyde => LysW-gamma-L-lysine. LysW-gamma-L-alpha-aminoadipate 6-semialdehyde + L-Glutamate <=> LysW-gamma-L-lysine + 2-Oxoglutarate (R09778, EC 2.6.1.118). Catalysed by [amino-group carrier protein]-gamma-(L-lysyl/L-ornithyl)-L-glutamate aminotransferase: J5U23_00104.
Step 5: LysW-gamma-L-lysine => L-Lysine. LysW-gamma-L-lysine + H2O <=> L-Lysine + alpha-Aminoadipate carrier protein LysW (R09779, EC 3.5.1.130). Catalysed by [amino group carrier protein]-lysine/ornithine hydrolase: J5U23_00103.

Ornithine biosynthesis, mediated by LysW, glutamate => ornithine (module M00763, complete in this genome)
Step 1: L-Glutamate => LysW-L-glutamate. L-Glutamate + alpha-Aminoadipate carrier protein LysW + ATP <=> LysW-L-glutamate + ADP + Orthophosphate (R10929, EC 6.3.2.60). Catalysed by glutamate---[amino group carrier protein] ligase: J5U23_02762.
Step 2: LysW-L-glutamate => LysW-L-glutamyl 5-phosphate. LysW-L-glutamate + ATP <=> LysW-L-glutamyl 5-phosphate + ADP (R10930, EC 2.7.2.19). Catalysed by [amino group carrier protein]-L-2-aminoadipate/L-glutamate 6-kinase: J5U23_00108.
Step 3: LysW-L-glutamyl 5-phosphate => LysW-L-glutamate 5-semialdehyde. LysW-L-glutamyl 5-phosphate + NADPH + H+ <=> LysW-L-glutamate 5-semialdehyde + NADP+ + Orthophosphate (R10931, EC 1.2.1.106). Catalysed by [amino group carrier protein]-6-phospho-L-2-aminoadipate/5-phospho-L-glutamate reductase: J5U23_00109.
Step 4: LysW-L-glutamate 5-semialdehyde => LysW-L-ornithine. LysW-L-glutamate 5-semialdehyde + L-Glutamate <=> LysW-L-ornithine + 2-Oxoglutarate (R10932, EC 2.6.1.-). Catalysed by [amino-group carrier protein]-gamma-(L-lysyl/L-ornithyl)-L-glutamate aminotransferase: J5U23_00104.
Step 5: LysW-L-ornithine => L-Ornithine. LysW-L-ornithine + H2O <=> L-Ornithine + alpha-Aminoadipate carrier protein LysW (R10933, EC 3.5.1.132). Catalysed by [amino group carrier protein]-lysine/ornithine hydrolase: J5U23_00103.

Citrate cycle, first carbon oxidation, oxaloacetate => 2-oxoglutarate (module M00010, complete in this genome)
Step 1: Oxaloacetate + Acetyl-CoA => Citrate. Citrate + CoA <=> Acetyl-CoA + H2O + Oxaloacetate (R00351, EC 2.3.3.1). Catalysed by citrate synthase: J5U23_00904.
Step 2: Citrate => Isocitrate. Citrate <=> cis-Aconitate + H2O (R01325, EC 4.2.1.3). Catalysed by aconitate hydratase: J5U23_02385. Then: Isocitrate <=> cis-Aconitate + H2O (R01900, EC 4.2.1.3). Catalysed by aconitate hydratase: J5U23_02385. Alternatively: Citrate <=> Isocitrate (R01324, EC 4.2.1.3). Catalysed by aconitate hydratase: J5U23_02385.
Step 3: Isocitrate => 2-Oxoglutarate. Isocitrate + NADP+ <=> Oxalosuccinate + NADPH + H+ (R01899, EC 1.1.1.42). Catalysed by isocitrate dehydrogenase: J5U23_00993. Then: Oxalosuccinate <=> 2-Oxoglutarate + CO2 (R00268, EC 1.1.1.42). Catalysed by isocitrate dehydrogenase: J5U23_00993. Alternatively: Isocitrate + NADP+ <=> 2-Oxoglutarate + CO2 + NADPH + H+ (R00267, EC 1.1.1.42). Catalysed by isocitrate dehydrogenase: J5U23_00993.

Arginine biosynthesis, ornithine => arginine (module M00844, complete in this genome)
Step 1: Carbamoyl phosphate + L-Ornithine => L-Citrulline. Carbamoyl phosphate + L-Ornithine <=> Orthophosphate + L-Citrulline (R01398, EC 2.1.3.3). Catalysed by ornithine carbamoyltransferase: J5U23_02599.
Step 2: L-Citrulline + L-Aspartate => N-(L-Arginino)succinate. ATP + L-Citrulline + L-Aspartate <=> AMP + Diphosphate + N-(L-Arginino)succinate (R01954, EC 6.3.4.5). Catalysed by argininosuccinate synthase: J5U23_02766.
Step 3: N-(L-Arginino)succinate => L-Arginine + Fumarate. N-(L-Arginino)succinate <=> Fumarate + L-Arginine (R01086, EC 4.3.2.1). Catalysed by argininosuccinate lyase: J5U23_02765.

Pentose phosphate pathway, archaea, fructose-6P => ribose-5P (module M00580, complete in this genome)
Step 1: D-Fructose 6-phosphate <=> D-arabino-Hex-3-ulose 6-phosphate. D-arabino-Hex-3-ulose 6-phosphate <=> D-Fructose 6-phosphate (R05339, EC 5.3.1.27). Catalysed by 6-phospho-3-hexuloisomerase: J5U23_00112.
Step 2: D-arabino-Hex-3-ulose 6-phosphate <=> D-Ribulose 5-phosphate. D-Ribulose 5-phosphate + Formaldehyde <=> D-arabino-Hex-3-ulose 6-phosphate (R05338, EC 4.1.2.43). Catalysed by 3-hexulose-6-phosphate synthase: J5U23_00054.
Step 3: D-Ribulose 5-phosphate <=> D-Ribose 5-phosphate. Reaction R01056. No gene is listed for this step.

Valine/isoleucine biosynthesis, pyruvate => valine / 2-oxobutanoate => isoleucine (module M00019, partly present)
Step 1: Pyruvate => (S)-2-Acetolactate. (S)-2-Acetolactate + CO2 <=> 2 Pyruvate (R00226, EC 2.2.1.6). Catalysed by acetolactate synthase I/II/III large subunit: J5U23_00283, J5U23_02022, J5U23_02822.
Step 2: (S)-2-Acetolactate <=> 3-Hydroxy-3-methyl-2-oxobutanoic acid (R05071, EC 1.1.1.86). Catalysed by ketol-acid reductoisomerase: J5U23_01490, J5U23_02824.
Step 3: 3-Hydroxy-3-methyl-2-oxobutanoic acid => (R)-2,3-Dihydroxy-3-methylbutanoate. (R)-2,3-Dihydroxy-3-methylbutanoate + NADP+ <=> 3-Hydroxy-3-methyl-2-oxobutanoic acid + NADPH + H+ (R04440, EC 1.1.1.86). Catalysed by ketol-acid reductoisomerase: J5U23_01490, J5U23_02824.
  Alternative to steps 2-3: (S)-2-Acetolactate => (R)-2,3-Dihydroxy-3-methylbutanoate. (R)-2,3-Dihydroxy-3-methylbutanoate + NADP+ <=> (S)-2-Acetolactate + NADPH + H+ (R04439, EC 1.1.1.86). Catalysed by ketol-acid reductoisomerase: J5U23_01490, J5U23_02824.
Step 4: (R)-2,3-Dihydroxy-3-methylbutanoate => 3-Methyl-2-oxobutanoic acid. (R)-2,3-Dihydroxy-3-methylbutanoate <=> 3-Methyl-2-oxobutanoic acid + H2O (R04441, EC 4.2.1.9). Catalysed by dihydroxy-acid dehydratase: J5U23_00380.
Step 5: 3-Methyl-2-oxobutanoic acid <=> L-Valine. Reaction R01214. No gene is listed for this step.
Step 6: New starting compound: 2-Oxobutanoate => (S)-2-Aceto-2-hydroxybutanoate. Pyruvate + 2-Oxobutanoate <=> (S)-2-Aceto-2-hydroxybutanoate + CO2 (R08648, EC 2.2.1.6). Catalysed by acetolactate synthase I/II/III large subunit: J5U23_00283, J5U23_02022, J5U23_02822.
Step 7: (S)-2-Aceto-2-hydroxybutanoate <=> (R)-3-Hydroxy-3-methyl-2-oxopentanoate (R05069, EC 1.1.1.86). Catalysed by ketol-acid reductoisomerase: J5U23_01490, J5U23_02824.
Step 8: (R)-3-Hydroxy-3-methyl-2-oxopentanoate => (R)-2,3-Dihydroxy-3-methylpentanoate. (R)-2,3-Dihydroxy-3-methylpentanoate + NADP+ <=> (R)-3-Hydroxy-3-methyl-2-oxopentanoate + NADPH + H+ (R05068, EC 1.1.1.86). Catalysed by ketol-acid reductoisomerase: J5U23_01490, J5U23_02824.
Step 9: (R)-2,3-Dihydroxy-3-methylpentanoate => (S)-3-Methyl-2-oxopentanoic acid. (R)-2,3-Dihydroxy-3-methylpentanoate <=> (S)-3-Methyl-2-oxopentanoic acid + H2O (R05070, EC 4.2.1.9). Catalysed by dihydroxy-acid dehydratase: J5U23_00380.
Step 10: (S)-3-Methyl-2-oxopentanoic acid <=> L-Isoleucine. Reaction R02199. No gene is listed for this step.

Histidine biosynthesis, PRPP => histidine (module M00026, partly present)
Step 1: 5-Phospho-alpha-D-ribose 1-diphosphate => 1-(5-Phospho-D-ribosyl)-ATP. 1-(5-Phospho-D-ribosyl)-ATP + Diphosphate <=> ATP + 5-Phospho-alpha-D-ribose 1-diphosphate (R01071, EC 2.4.2.17). Catalysed by ATP phosphoribosyltransferase: J5U23_02808.
Step 2: 1-(5-Phospho-D-ribosyl)-ATP => Phosphoribosyl-AMP. 1-(5-Phospho-D-ribosyl)-ATP + H2O <=> Phosphoribosyl-AMP + Diphosphate (R04035, EC 3.6.1.31). Catalysed by phosphoribosyl-ATP pyrophosphohydrolase: J5U23_02803.
Step 3: Phosphoribosyl-AMP => 5-(5-Phospho-D-ribosylaminoformimino)-1-(5-phosphoribosyl)-imidazole-4-carboxamide. Phosphoribosyl-AMP + H2O <=> 5-(5-Phospho-D-ribosylaminoformimino)-1-(5-phosphoribosyl)-imidazole-4-carboxamide (R04037, EC 3.5.4.19). Catalysed by phosphoribosyl-AMP cyclohydrolase: J5U23_02801.
Step 4: 5-(5-Phospho-D-ribosylaminoformimino)-1-(5-phosphoribosyl)-imidazole-4-carboxamide <=> N-(5'-Phospho-D-1'-ribulosylformimino)-5-amino-1-(5''-phospho-D-ribosyl)-4-imidazolecarboxamide (R04640, EC 5.3.1.16). Catalysed by phosphoribosylformimino-5-aminoimidazole carboxamide ribotide isomerase: J5U23_02807.
Step 5: N-(5'-Phospho-D-1'-ribulosylformimino)-5-amino-1-(5''-phospho-D-ribosyl)-4-imidazolecarboxamide => D-erythro-1-(Imidazol-4-yl)glycerol 3-phosphate. N-(5'-Phospho-D-1'-ribulosylformimino)-5-amino-1-(5''-phospho-D-ribosyl)-4-imidazolecarboxamide + L-Glutamine <=> D-erythro-1-(Imidazol-4-yl)glycerol 3-phosphate + 1-(5'-Phosphoribosyl)-5-amino-4-imidazolecarboxamide + L-Glutamate (R04558, EC 4.3.2.10). Catalysed by imidazole glycerol-phosphate synthase subunit HisF: J5U23_02805; imidazole glycerol-phosphate synthase subunit HisH: J5U23_02802.
Step 6: D-erythro-1-(Imidazol-4-yl)glycerol 3-phosphate => 3-(Imidazol-4-yl)-2-oxopropyl phosphate. D-erythro-1-(Imidazol-4-yl)glycerol 3-phosphate <=> 3-(Imidazol-4-yl)-2-oxopropyl phosphate + H2O (R03457, EC 4.2.1.19). Catalysed by imidazoleglycerol-phosphate dehydratase: J5U23_02806.
Step 7: 3-(Imidazol-4-yl)-2-oxopropyl phosphate => L-Histidinol phosphate. L-Histidinol phosphate + 2-Oxoglutarate <=> 3-(Imidazol-4-yl)-2-oxopropyl phosphate + L-Glutamate (R03243, EC 2.6.1.9). Catalysed by histidinol-phosphate aminotransferase: J5U23_02809, J5U23_02986.
Step 8: L-Histidinol phosphate => L-Histidinol. Reaction R03013. No gene is listed for this step.
Step 9: L-Histidinol => L-Histidinal. L-Histidinol + NAD+ <=> L-Histidinal + NADH + H+ (R03012, EC 1.1.1.23). Catalysed by histidinol dehydrogenase: J5U23_02804.
Step 10: L-Histidinal => L-Histidine. L-Histidinal + H2O + NAD+ <=> L-Histidine + NADH + H+ (R01163, EC 1.1.1.23). Catalysed by histidinol dehydrogenase: J5U23_02804.

Methionine biosynthesis, aspartate => homoserine => methionine (module M00017, partly present)
Step 1: L-Aspartate => 4-Phospho-L-aspartate. Reaction R00480 (J5U23_02595), as in step 1 of module M00018.
Step 2: 4-Phospho-L-aspartate => L-Aspartate 4-semialdehyde. Reaction R02291 (J5U23_02596), as in step 2 of module M00018.
Step 3: L-Aspartate 4-semialdehyde => L-Homoserine. Reaction R01773 (J5U23_02751), as in step 3 of module M00018. Alternatively: Reaction R01775 (J5U23_02751), as in step 3 of module M00018.
Step 4: L-Homoserine => O-Succinyl-L-homoserine. Reaction R01777. No gene is listed for this step.
Step 5: O-Succinyl-L-homoserine => L-Cystathionine. O-Succinyl-L-homoserine + L-Cysteine <=> L-Cystathionine + Succinate (R03260, EC 2.5.1.48). Catalysed by cystathionine gamma-synthase: J5U23_01226.
Step 6: From the product of step 3: L-Homoserine => O-Phospho-L-homoserine. Reaction R01771 (J5U23_01227), as in step 4 of module M00018.
Step 7: O-Phospho-L-homoserine => L-Cystathionine. Reaction R13363. No gene is listed for this step.
Step 8: L-Cystathionine => L-Homocysteine. Reaction R01286. No gene is listed for this step.
Step 9: L-Homocysteine => L-Methionine. 5-Methyltetrahydropteroyltri-L-glutamate + L-Homocysteine <=> Tetrahydropteroyltri-L-glutamate + L-Methionine (R04405, EC 2.1.1.14). Catalysed by 5-methyltetrahydropteroyltriglutamate--homocysteine methyltransferase: J5U23_03028, J5U23_03029.

Phenylalanine biosynthesis, chorismate => phenylpyruvate => phenylalanine (module M00024, partly present)
Step 1: Chorismate <=> Prephenate (R01715, EC 5.4.99.5). Catalysed by chorismate mutase / prephenate dehydrogenase: J5U23_03135.
Step 2: Prephenate => Phenylpyruvate. Prephenate <=> Phenylpyruvate + H2O + CO2 (R01373, EC 4.2.1.51). Catalysed by prephenate dehydratase: J5U23_00011.
Step 3: Phenylpyruvate => L-Phenylalanine. L-Phenylalanine + 2-Oxoglutarate <=> Phenylpyruvate + L-Glutamate (R00694, EC 2.6.1.1, 2.6.1.9). Catalysed by aspartate aminotransferase: J5U23_02579; histidinol-phosphate aminotransferase: J5U23_02809, J5U23_02986.

Tyrosine biosynthesis, chorismate => HPP => tyrosine (module M00025, partly present)
Step 1: Chorismate => Prephenate. Reaction R01715 (J5U23_03135), as in step 1 of module M00024.
Step 2: Prephenate => 3-(4-Hydroxyphenyl)pyruvate. Prephenate + NAD+ <=> 3-(4-Hydroxyphenyl)pyruvate + CO2 + NADH + H+ (R01728, EC 1.3.1.12). Catalysed by chorismate mutase / prephenate dehydrogenase: J5U23_03135.
Step 3: 3-(4-Hydroxyphenyl)pyruvate => L-Tyrosine. L-Tyrosine + 2-Oxoglutarate <=> 3-(4-Hydroxyphenyl)pyruvate + L-Glutamate (R00734, EC 2.6.1.1, 2.6.1.9). Catalysed by aspartate aminotransferase: J5U23_02579; histidinol-phosphate aminotransferase: J5U23_02809, J5U23_02986.

Isoleucine biosynthesis, pyruvate => 2-oxobutanoate (module M00535, partly present)
Step 1: Pyruvate => (R)-2-Methylmalate. Reaction R07399. No gene is listed for this step.
Step 2: (R)-2-Methylmalate => 2-Methylmaleate. (R)-2-Methylmalate <=> 2-Methylmaleate + H2O (R03896, EC 4.2.1.35). Catalysed by 3-isopropylmalate/(R)-2-methylmalate dehydratase large subunit: J5U23_01255; 3-isopropylmalate/(R)-2-methylmalate dehydratase small subunit: J5U23_01254.
Step 3: 2-Methylmaleate => D-erythro-3-Methylmalate. 2-Methylmaleate + H2O <=> D-erythro-3-Methylmalate (R03898, EC 4.2.1.35). Catalysed by 3-isopropylmalate/(R)-2-methylmalate dehydratase large subunit: J5U23_01255; 3-isopropylmalate/(R)-2-methylmalate dehydratase small subunit: J5U23_01254.
Step 4: D-erythro-3-Methylmalate => 2-Oxobutanoate. 2-Oxobutanoate + CO2 + NADH + H+ <=> D-erythro-3-Methylmalate + NAD+ (R00994, EC 1.1.1.85). Catalysed by 3-isopropylmalate dehydrogenase: J5U23_02686.

Further reactions
  L-Aspartate 4-semialdehyde => (2S,4S)-4-Hydroxy-2,3,4,5-tetrahydrodipicolinate. L-Aspartate 4-semialdehyde + Pyruvate <=> (2S,4S)-4-Hydroxy-2,3,4,5-tetrahydrodipicolinate + H2O (R10147, EC 4.3.3.7). Catalysed by 4-hydroxy-tetrahydrodipicolinate synthase: J5U23_00414, J5U23_00463, J5U23_01078.
  N-Succinyl-LL-2,6-diaminoheptanedioate => LL-2,6-Diaminoheptanedioate. N-Succinyl-LL-2,6-diaminoheptanedioate + H2O <=> Succinate + LL-2,6-Diaminoheptanedioate (R02734, EC 3.5.1.18). Catalysed by succinyl-diaminopimelate desuccinylase: J5U23_01605.
  L-Threonine => 2-Oxobutanoate. L-Threonine <=> 2-Oxobutanoate + Ammonia (R00996, EC 4.3.1.19). Catalysed by threonine dehydratase: J5U23_00010.
  L-Methionine => S-Adenosyl-L-methionine. Orthophosphate + Diphosphate + S-Adenosyl-L-methionine <=> ATP + L-Methionine + H2O (R00177, EC 2.5.1.6). Catalysed by S-adenosylmethionine synthetase: J5U23_00058.
  D-Fructose 6-phosphate + D-Glyceraldehyde 3-phosphate <=> D-Erythrose 4-phosphate + D-Xylulose 5-phosphate (R01067, EC 2.2.1.1). Catalysed by transketolase: J5U23_03136, J5U23_03137.
  Sedoheptulose 7-phosphate + D-Glyceraldehyde 3-phosphate <=> D-Ribose 5-phosphate + D-Xylulose 5-phosphate (R01641, EC 2.2.1.1). Catalysed by transketolase: J5U23_03136, J5U23_03137.
  D-Fructose 1,6-bisphosphate <=> D-Glyceraldehyde 3-phosphate. D-Fructose 1,6-bisphosphate <=> Glycerone phosphate + D-Glyceraldehyde 3-phosphate (R01068, EC 4.1.2.13). Catalysed by fructose 1,6-bisphosphate aldolase/phosphatase: J5U23_03181; fructose-bisphosphate aldolase, class I: J5U23_00271.
  (S)-1-Pyrroline-5-carboxylate => L-Proline. L-Proline + NADP+ <=> (S)-1-Pyrroline-5-carboxylate + NADPH + H+ (R01251, EC 1.5.1.2). Catalysed by pyrroline-5-carboxylate reductase: J5U23_02944.
  3-Phospho-D-glycerate <=> 3-Phosphonooxypyruvate. 3-Phospho-D-glycerate + NAD+ <=> 3-Phosphonooxypyruvate + NADH + H+ (R01513, EC 1.1.1.95). Catalysed by D-3-phosphoglycerate dehydrogenase / 2-oxoglutarate reductase: J5U23_02570.
  L-Arogenate => L-Phenylalanine. L-Arogenate <=> L-Phenylalanine + H2O + CO2 (R00691, EC 4.2.1.51). Catalysed by prephenate dehydratase: J5U23_00011.
  D-Ribose 5-phosphate => 5-Phospho-alpha-D-ribose 1-diphosphate. ATP + D-Ribose 5-phosphate <=> AMP + 5-Phospho-alpha-D-ribose 1-diphosphate (R01049, EC 2.7.6.1). Catalysed by ribose-phosphate pyrophosphokinase: J5U23_02438.
  3-Methyl-2-oxobutanoic acid => alpha-Isopropylmalate. alpha-Isopropylmalate + CoA <=> Acetyl-CoA + 3-Methyl-2-oxobutanoic acid + H2O (R01213, EC 2.3.3.13). Catalysed by 2-isopropylmalate synthase: J5U23_00126, J5U23_01192, J5U23_02497.
  alpha-Isopropylmalate => (2R,3S)-3-Isopropylmalate. (2R,3S)-3-Isopropylmalate <=> alpha-Isopropylmalate (R10170, EC 4.2.1.33). Catalysed by 3-isopropylmalate/(R)-2-methylmalate dehydratase large subunit: J5U23_01255; 3-isopropylmalate/(R)-2-methylmalate dehydratase small subunit: J5U23_01254.
  (2R,3S)-3-Isopropylmalate => 4-Methyl-2-oxopentanoate. (2R,3S)-3-Isopropylmalate + NAD+ <=> 4-Methyl-2-oxopentanoate + CO2 + NADH + H+ (R10052, EC 1.1.1.85). Catalysed by 3-isopropylmalate dehydrogenase: J5U23_02686.
  L-Aspartate <=> Oxaloacetate. L-Aspartate + 2-Oxoglutarate <=> Oxaloacetate + L-Glutamate (R00355, EC 2.6.1.1). Catalysed by aspartate aminotransferase: J5U23_02579.
  L-Glutamate => L-Glutamine. ATP + L-Glutamate + Ammonia <=> ADP + Orthophosphate + L-Glutamine (R00253, EC 6.3.1.2). Catalysed by glutamine synthetase: J5U23_00935, J5U23_01229, J5U23_03073.
  Glycine <=> L-Serine. 5,10-Methylenetetrahydrofolate + Glycine + H2O <=> Tetrahydrofolate + L-Serine (R00945, EC 2.1.2.1). Catalysed by glycine hydroxymethyltransferase: J5U23_02854.
  L-Serine => Pyruvate. L-Serine <=> Pyruvate + Ammonia (R00220, EC 4.3.1.19). Catalysed by threonine dehydratase: J5U23_00010.
  (S)-1-Pyrroline-5-carboxylate => L-Proline. L-Proline + NAD+ <=> (S)-1-Pyrroline-5-carboxylate + NADH + H+ (R01248, EC 1.5.1.2). Catalysed by pyrroline-5-carboxylate reductase: J5U23_02944.
  L-Histidinol => L-Histidine. L-Histidinol + 2 NAD+ + H2O <=> L-Histidine + 2 NADH + 2 H+ (R01158, EC 1.1.1.23). Catalysed by histidinol dehydrogenase: J5U23_02804.

Modules complete in this genome
  Shikimate pathway, phosphoenolpyruvate + erythrose-4P => chorismate (M00022)
  Tryptophan biosynthesis, chorismate => tryptophan (M00023)
  Lysine biosynthesis, mediated by LysW, 2-aminoadipate => lysine (M00031)
  Citrate cycle, first carbon oxidation, oxaloacetate => 2-oxoglutarate (M00010)
  Glycolysis, core module involving three-carbon compounds (M00002)
  PRPP biosynthesis, ribose-5P => PRPP (M00005)
  Threonine biosynthesis, aspartate => homoserine => threonine (M00018)
  Ornithine biosynthesis, mediated by LysW, glutamate => ornithine (M00763)
  Pentose phosphate pathway, archaea, fructose-6P => ribose-5P (M00580)
  Leucine biosynthesis, 2-oxoisovalerate => 2-oxoisocaproate (M00432)
  Arginine biosynthesis, ornithine => arginine (M00844)
